A KEGG organism pathway
Organism: Prochlorococcus marinus NATL2A (Prokaryotes > Bacteria > Cyanobacteriota > Prochlorococcus) (part 2 of 2)
Genes are placed on KEGG's reference pathway by orthology. The organism may not use every step.

Reaction sequence 12 (genes listed for only part of it)
2. 2,5-Diamino-6-(5-phospho-D-ribosylamino)pyrimidin-4(3H)-one => 5-Amino-6-(5'-phosphoribosylamino)uracil. 2,5-Diamino-6-(5-phospho-D-ribosylamino)pyrimidin-4(3H)-one + H2O <=> 5-Amino-6-(5'-phosphoribosylamino)uracil + Ammonia (R03459, EC 3.5.4.26). Catalysed by diaminohydroxyphosphoribosylaminopyrimidine deaminase / 5-amino-6-(5-phosphoribosylamino)uracil reductase: PMN2A_0831.
3. 5-Amino-6-(5'-phosphoribosylamino)uracil => 5-Amino-6-(5'-phospho-D-ribitylamino)uracil. 5-Amino-6-(5'-phospho-D-ribitylamino)uracil + NADP+ <=> 5-Amino-6-(5'-phosphoribosylamino)uracil + NADPH + H+ (R03458, EC 1.1.1.193). Catalysed by diaminohydroxyphosphoribosylaminopyrimidine deaminase / 5-amino-6-(5-phosphoribosylamino)uracil reductase: PMN2A_0831.
4. 5-Amino-6-(5'-phospho-D-ribitylamino)uracil => 5-Amino-6-(1-D-ribitylamino)uracil. Reaction R07280. No gene is listed for this step.
5. New starting compound: D-Ribulose 5-phosphate => L-3,4-Dihydroxybutan-2-one 4-phosphate. D-Ribulose 5-phosphate <=> L-3,4-Dihydroxybutan-2-one 4-phosphate + Formate (R07281, EC 4.1.99.12). Catalysed by 3,4-dihydroxy 2-butanone 4-phosphate synthase / GTP cyclohydrolase II: PMN2A_0317.
6. 5-Amino-6-(1-D-ribitylamino)uracil + L-3,4-Dihydroxybutan-2-one 4-phosphate => 6,7-Dimethyl-8-(D-ribityl)lumazine. 5-Amino-6-(1-D-ribitylamino)uracil + L-3,4-Dihydroxybutan-2-one 4-phosphate <=> 6,7-Dimethyl-8-(D-ribityl)lumazine + 2 H2O + Orthophosphate (R04457, EC 2.5.1.78). Catalysed by 6,7-dimethyl-8-ribityllumazine synthase: PMN2A_1241.
7. 6,7-Dimethyl-8-(D-ribityl)lumazine => Riboflavin. 2 6,7-Dimethyl-8-(D-ribityl)lumazine <=> Riboflavin + 5-Amino-6-(1-D-ribitylamino)uracil (R00066, EC 2.5.1.9). Catalysed by riboflavin synthase: PMN2A_1773.
8. Riboflavin => FMN. ATP + Riboflavin <=> ADP + FMN (R00549, EC 2.7.1.26). Catalysed by riboflavin kinase / FMN adenylyltransferase: PMN2A_0839.
9. FMN => FAD. ATP + FMN <=> Diphosphate + FAD (R00161, EC 2.7.7.2). Catalysed by riboflavin kinase / FMN adenylyltransferase: PMN2A_0839.

Reaction sequence 13 (genes listed for only part of it)
1. Cob(II)yrinate a,c diamide => Adenosyl cobyrinate a,c diamide. 2 ATP + 2 Cob(II)yrinate a,c diamide + [Reduced NADPH---hemoprotein reductase] <=> 2 Triphosphate + 2 Adenosyl cobyrinate a,c diamide + [Oxidized NADPH---hemoprotein reductase] (R12184, EC 2.5.1.17). Catalysed by cob(I)alamin adenosyltransferase: PMN2A_1611; cob(I)alamin adenosyltransferase: PMN2A_1142, PMN2A_1855.
2. Adenosyl cobyrinate a,c diamide => Adenosyl cobyrinate hexaamide. Adenosyl cobyrinate a,c diamide + 4 L-Glutamine + 4 ATP + 4 H2O <=> Adenosyl cobyrinate hexaamide + 4 L-Glutamate + 4 Orthophosphate + 4 ADP (R05225, EC 6.3.5.10). Catalysed by adenosylcobyric acid synthase: PMN2A_0771.
3. Adenosyl cobyrinate hexaamide => Adenosyl cobinamide. ATP + Adenosyl cobyrinate hexaamide + (R)-1-Aminopropan-2-ol <=> ADP + Orthophosphate + Adenosyl cobinamide (R07302, EC 6.3.1.10). Catalysed by adenosylcobinamide-phosphate synthase: PMN2A_0882.
4. Adenosyl cobinamide => Adenosyl cobinamide phosphate. Adenosyl cobinamide + ATP <=> Adenosyl cobinamide phosphate + ADP (R05221, EC 2.7.1.156). Catalysed by adenosylcobinamide kinase / adenosylcobinamide-phosphate guanylyltransferase: PMN2A_0345. Alternatively: Adenosyl cobinamide + GTP <=> Adenosyl cobinamide phosphate + GDP (R06558, EC 2.7.1.156). Catalysed by adenosylcobinamide kinase / adenosylcobinamide-phosphate guanylyltransferase: PMN2A_0345.
* Alternative to steps 3-4: Adenosyl cobyrinate hexaamide => Adenosyl cobinamide phosphate. Adenosyl cobyrinate hexaamide + D-1-Aminopropan-2-ol O-phosphate + ATP <=> Adenosyl cobinamide phosphate + ADP + Orthophosphate (R06529, EC 6.3.1.10). Catalysed by adenosylcobinamide-phosphate synthase: PMN2A_0882.
5. Adenosyl cobinamide phosphate => Adenosine-GDP-cobinamide. Adenosyl cobinamide phosphate + GTP <=> Adenosine-GDP-cobinamide + Diphosphate (R05222, EC 2.7.7.62). Catalysed by adenosylcobinamide kinase / adenosylcobinamide-phosphate guanylyltransferase: PMN2A_0345.
6. New starting compound: Dimethylbenzimidazole => N1-(5-Phospho-alpha-D-ribosyl)-5,6-dimethylbenzimidazole. Reaction R04148. No gene is listed for this step.
7. N1-(5-Phospho-alpha-D-ribosyl)-5,6-dimethylbenzimidazole => alpha-Ribazole. Reaction R04594. No gene is listed for this step.
8. Adenosine-GDP-cobinamide + alpha-Ribazole => Cobamide coenzyme. Cobamide coenzyme + GMP <=> Adenosine-GDP-cobinamide + alpha-Ribazole (R05223, EC 2.7.8.26). Catalysed by adenosylcobinamide-GDP ribazoletransferase: PMN2A_1636.

Reaction sequence 14
1. L-Glutamine => Carbamoyl phosphate. 2 ATP + L-Glutamine + HCO3- + H2O <=> 2 ADP + Orthophosphate + L-Glutamate + Carbamoyl phosphate (R00575, EC 6.3.5.5). Catalysed by carbamoyl-phosphate synthase large subunit: PMN2A_0226; carbamoyl-phosphate synthase small subunit: PMN2A_0259.
2. Carbamoyl phosphate => N-Carbamoyl-L-aspartate. Carbamoyl phosphate + L-Aspartate <=> Orthophosphate + N-Carbamoyl-L-aspartate (R01397, EC 2.1.3.2). Catalysed by aspartate carbamoyltransferase catalytic subunit: PMN2A_1600.
3. N-Carbamoyl-L-aspartate => (S)-Dihydroorotate. (S)-Dihydroorotate + H2O <=> N-Carbamoyl-L-aspartate (R01993, EC 3.5.2.3). Catalysed by dihydroorotase: PMN2A_0005.
4. (S)-Dihydroorotate => Orotate. (S)-Dihydroorotate + Quinone <=> Orotate + Hydroquinone (R01868, EC 1.3.5.2). Catalysed by dihydroorotate dehydrogenase: PMN2A_1566.
5. Orotate + 5-Phospho-alpha-D-ribose 1-diphosphate => Orotidine 5'-phosphate. Orotidine 5'-phosphate + Diphosphate <=> Orotate + 5-Phospho-alpha-D-ribose 1-diphosphate (R01870, EC 2.4.2.10). Catalysed by orotate phosphoribosyltransferase: PMN2A_1641.
6. Orotidine 5'-phosphate => UMP. Orotidine 5'-phosphate <=> UMP + CO2 (R00965, EC 4.1.1.23). Catalysed by orotidine-5'-phosphate decarboxylase: PMN2A_0899.

Reaction sequence 15 (genes listed for only part of it)
1. Sulfur-carrier protein => Adenylyl-[sulfur-carrier protein]. Reaction R07459. No gene is listed for this step.
2. Adenylyl-[sulfur-carrier protein] => Thiocarboxy-[sulfur-carrier protein]. Reaction R07461. No gene is listed for this step.
3. New starting compound: Glycine => Iminoglycine. Glycine + Oxygen <=> Iminoglycine + Hydrogen peroxide (R07463, EC 1.4.3.19). Catalysed by glycine oxidase: PMN2A_1380.
4. 1-Deoxy-D-xylulose 5-phosphate + Iminoglycine + Thiocarboxy-[sulfur-carrier protein] => 2-[(2R,5Z)-2-Carboxy-4-methylthiazol-5(2H)-ylidene]ethyl phosphate. 1-Deoxy-D-xylulose 5-phosphate + Iminoglycine + Thiocarboxy-[sulfur-carrier protein] <=> 2-[(2R,5Z)-2-Carboxy-4-methylthiazol-5(2H)-ylidene]ethyl phosphate + Sulfur-carrier protein + 2 H2O (R10247, EC 2.8.1.10). Catalysed by thiazole synthase: PMN2A_1262.
5. 2-[(2R,5Z)-2-Carboxy-4-methylthiazol-5(2H)-ylidene]ethyl phosphate => 2-(2-Carboxy-4-methylthiazol-5-yl)ethyl phosphate. Reaction R09977. No gene is listed for this step.
6. New starting compound: Aminoimidazole ribotide => 4-Amino-2-methyl-5-(phosphooxymethyl)pyrimidine. Aminoimidazole ribotide + S-Adenosyl-L-methionine <=> 4-Amino-2-methyl-5-(phosphooxymethyl)pyrimidine + 5'-Deoxyadenosine + L-Methionine + Formate + CO (R03472, EC 4.1.99.17). Catalysed by phosphomethylpyrimidine synthase: PMN2A_1188.
7. 4-Amino-2-methyl-5-(phosphooxymethyl)pyrimidine => 4-Amino-5-hydroxymethyl-2-methylpyrimidine diphosphate. Reaction R04509. No gene is listed for this step.
8. 4-Amino-5-hydroxymethyl-2-methylpyrimidine diphosphate + 2-(2-Carboxy-4-methylthiazol-5-yl)ethyl phosphate => Thiamin monophosphate. 4-Amino-5-hydroxymethyl-2-methylpyrimidine diphosphate + 2-(2-Carboxy-4-methylthiazol-5-yl)ethyl phosphate <=> Thiamin monophosphate + Diphosphate + CO2 (R10712, EC 2.5.1.3). Catalysed by thiamine-phosphate pyrophosphorylase: PMN2A_0840.
9. Thiamin monophosphate => Thiamin diphosphate. ATP + Thiamin monophosphate <=> ADP + Thiamin diphosphate (R00617, EC 2.7.4.16). Catalysed by thiamine-monophosphate kinase: PMN2A_1351.

Reaction sequence 16 (genes listed for only part of it)
1. D-Erythrose 4-phosphate <=> 4-Phospho-D-erythronate. Reaction R01825. No gene is listed for this step.
2. 4-Phospho-D-erythronate <=> 2-Oxo-3-hydroxy-4-phosphobutanoate. Reaction R04210. No gene is listed for this step.
3. 2-Oxo-3-hydroxy-4-phosphobutanoate <=> O-Phospho-4-hydroxy-L-threonine. Reaction R05085. No gene is listed for this step.
4. O-Phospho-4-hydroxy-L-threonine => 2-Amino-3-oxo-4-phosphonooxybutyrate. O-Phospho-4-hydroxy-L-threonine + NAD+ <=> 2-Amino-3-oxo-4-phosphonooxybutyrate + NADH + H+ (R05681, EC 1.1.1.262). Catalysed by 4-hydroxythreonine-4-phosphate dehydrogenase: PMN2A_1355.
5. 2-Amino-3-oxo-4-phosphonooxybutyrate => 3-Amino-2-oxopropyl phosphate. 2-Amino-3-oxo-4-phosphonooxybutyrate <=> 3-Amino-2-oxopropyl phosphate + CO2 (R07406, EC 1.1.1.262). Catalysed by 4-hydroxythreonine-4-phosphate dehydrogenase: PMN2A_1355.
6. 3-Amino-2-oxopropyl phosphate => Pyridoxine phosphate. 3-Amino-2-oxopropyl phosphate + 1-Deoxy-D-xylulose 5-phosphate <=> Pyridoxine phosphate + Orthophosphate + 2 H2O (R05838, EC 2.6.99.2). Catalysed by pyridoxine 5-phosphate synthase: PMN2A_0642.
7. Pyridoxine phosphate => Pyridoxal phosphate. Pyridoxine phosphate + Oxygen <=> Hydrogen peroxide + Pyridoxal phosphate (R00278, EC 1.4.3.5). Catalysed by pyridoxamine 5'-phosphate oxidase: PMN2A_0350.

Reaction sequence 17 (genes listed for only part of it)
1. Tetrahydrofolate => 5,10-Methylenetetrahydrofolate. 5,10-Methylenetetrahydrofolate + Glycine + H2O <=> Tetrahydrofolate + L-Serine (R00945, EC 2.1.2.1). Catalysed by glycine hydroxymethyltransferase: PMN2A_1624.
2. 5,10-Methylenetetrahydrofolate <=> 5,10-Methenyltetrahydrofolate. 5,10-Methylenetetrahydrofolate + NADP+ <=> 5,10-Methenyltetrahydrofolate + NADPH (R01220, EC 1.5.1.5). Catalysed by methylenetetrahydrofolate dehydrogenase (NADP+) / methenyltetrahydrofolate cyclohydrolase: PMN2A_0682.
3. 5,10-Methenyltetrahydrofolate <=> 10-Formyltetrahydrofolate. 5,10-Methenyltetrahydrofolate + H2O <=> 10-Formyltetrahydrofolate + H+ (R01655, EC 3.5.4.9). Catalysed by methylenetetrahydrofolate dehydrogenase (NADP+) / methenyltetrahydrofolate cyclohydrolase: PMN2A_0682.
4. 10-Formyltetrahydrofolate => Tetrahydrofolate. Reaction R00943. No gene is listed for this step.

Reaction sequence 18 (genes listed for only part of it)
1. L-Valine <=> 3-Methyl-2-oxobutanoic acid. L-Valine + 2-Oxoglutarate <=> 3-Methyl-2-oxobutanoic acid + L-Glutamate (R01214, EC 2.6.1.42). Catalysed by branched-chain amino acid aminotransferase: PMN2A_0332, PMN2A_1295.
2. 3-Methyl-2-oxobutanoic acid => 2-Dehydropantoate. 5,10-Methylenetetrahydrofolate + 3-Methyl-2-oxobutanoic acid + H2O <=> Tetrahydrofolate + 2-Dehydropantoate (R01226, EC 2.1.2.11). Catalysed by 3-methyl-2-oxobutanoate hydroxymethyltransferase: PMN2A_0876.
3. 2-Dehydropantoate => (R)-Pantoate. Reaction R02472. No gene is listed for this step.
4. New starting compound: L-Aspartate => beta-Alanine. Reaction R00489. No gene is listed for this step.
5. (R)-Pantoate + beta-Alanine => Pantothenate. ATP + (R)-Pantoate + beta-Alanine <=> AMP + Diphosphate + Pantothenate (R02473, EC 6.3.2.1). Catalysed by pantoate ligase / CMP/dCMP kinase: PMN2A_1165.

Further reactions
* Chorismate <=> 4-Hydroxybenzoate. 4-Hydroxybenzoate + Pyruvate <=> Chorismate (R01302, EC 4.1.3.40). Catalysed by chorismate lyase: PMN2A_1275.
* 4-Hydroxybenzoate + all-trans-Polyprenyl diphosphate => 4-Hydroxy-3-polyprenylbenzoate. all-trans-Polyprenyl diphosphate + 4-Hydroxybenzoate <=> 4-Hydroxy-3-polyprenylbenzoate + Diphosphate (R05000, EC 2.5.1.39). Catalysed by 4-hydroxybenzoate polyprenyltransferase: PMN2A_1788.
* 4-Hydroxy-3-polyprenylbenzoate => 2-Polyprenylphenol. 2-Polyprenylphenol + CO2 <=> 4-Hydroxy-3-polyprenylbenzoate (R04985, EC 4.1.1.98). Catalysed by 4-hydroxy-3-polyprenylbenzoate decarboxylase: PMN2A_0050; flavin prenyltransferase: PMN2A_0361.
* 2-Polyprenyl-6-methoxyphenol => 2-Methoxy-6-all-trans-polyprenyl-1,4-benzoquinol. 2-Polyprenyl-6-methoxyphenol + Oxygen <=> 2-Methoxy-6-all-trans-polyprenyl-1,4-benzoquinol + H2O (R12658, EC 1.14.13.-). Catalysed by 2-octaprenyl-6-methoxyphenol hydroxylase: PMN2A_0377.
* Coproporphyrin III => Fe-coproporphyrin III. Fe-coproporphyrin III + 2 H+ <=> Coproporphyrin III + Fe2+ (R11329, EC 4.99.1.9). Catalysed by protoporphyrin/coproporphyrin ferrochelatase: PMN2A_1857.
* D-Mannose 1-phosphate => GDP-mannose. GTP + D-Mannose 1-phosphate <=> Diphosphate + GDP-mannose (R00885, EC 2.7.7.13). Catalysed by mannose-1-phosphate guanylyltransferase: PMN2A_1518.
* 7,8-Dihydroneopterin => 6-(Hydroxymethyl)-7,8-dihydropterin. 7,8-Dihydroneopterin <=> Glycolaldehyde + 6-(Hydroxymethyl)-7,8-dihydropterin (R03504, EC 4.1.2.25). Catalysed by 7,8-dihydroneopterin aldolase/epimerase/oxygenase: PMN2A_0027.
* 6-(Hydroxymethyl)-7,8-dihydropterin => Dihydropteroate. 6-(Hydroxymethyl)-7,8-dihydropterin + 4-Aminobenzoate <=> Dihydropteroate + H2O (R03066, EC 2.5.1.15). Catalysed by dihydropteroate synthase: PMN2A_0381.
* 6-Hydroxymethyl-7,8-dihydropterin diphosphate => Dihydropteroate. 6-Hydroxymethyl-7,8-dihydropterin diphosphate + 4-Aminobenzoate <=> Diphosphate + Dihydropteroate (R03067, EC 2.5.1.15). Catalysed by dihydropteroate synthase: PMN2A_0381.
* Dihydropteroate => Dihydrofolate. ATP + Dihydropteroate + L-Glutamate <=> ADP + Orthophosphate + Dihydrofolate (R02237, EC 6.3.2.12, 6.3.2.17). Catalysed by dihydrofolate synthase / folylpolyglutamate synthase: PMN2A_0868.
* UDP-glucose => UDP-glucuronate. UDP-glucose + H2O + 2 NAD+ <=> UDP-glucuronate + 2 NADH + 2 H+ (R00286, EC 1.1.1.22). Catalysed by UDPglucose 6-dehydrogenase: PMN2A_0062.
* (2R)-O-Phospho-3-sulfolactate => (2R)-3-Sulfolactate. (2R)-O-Phospho-3-sulfolactate + H2O <=> (2R)-3-Sulfolactate + Orthophosphate (R05789, EC 3.1.3.71). Catalysed by 2-phosphosulfolactate phosphatase: PMN2A_0051.
* 3-Aminopropanal => beta-Alanine. 3-Aminopropanal + NAD+ + H2O <=> beta-Alanine + NADH + H+ (R00904, EC 1.2.1.3). Catalysed by aldehyde dehydrogenase (NAD+): PMN2A_1709.
* 8-Amino-7-(carboxyamino)nonanoate => Dethiobiotin. 8-Amino-7-(carboxyamino)nonanoate + ATP <=> Dethiobiotin + ADP + Orthophosphate (R12934, EC 6.3.3.3). Catalysed by dethiobiotin synthetase: PMN2A_1002.
* gamma-L-Glutamyl-L-cysteine => Glutathione. ATP + gamma-L-Glutamyl-L-cysteine + Glycine <=> ADP + Orthophosphate + Glutathione (R00497, EC 6.3.2.3). Catalysed by glutathione synthase: PMN2A_1546.
* 2-Methyl-6-solanyl-1,4-benzoquinol => Plastoquinol-9. S-Adenosyl-L-methionine + 2-Methyl-6-solanyl-1,4-benzoquinol <=> S-Adenosyl-L-homocysteine + Plastoquinol-9 (R10709, EC 2.1.1.295). Catalysed by MPBQ/MSBQ methyltransferase: PMN2A_1071.
* Chorismate => 4-Amino-4-deoxychorismate. Chorismate + L-Glutamine <=> 4-Amino-4-deoxychorismate + L-Glutamate (R01716, EC 2.6.1.85). Catalysed by para-aminobenzoate synthetase component II: PMN2A_1552; para-aminobenzoate synthetase component I: PMN2A_1294.
* 2-Methyl-6-phytylquinol => 2,3-Dimethyl-5-phytylquinol. 2-Methyl-6-phytylquinol + S-Adenosyl-L-methionine <=> 2,3-Dimethyl-5-phytylquinol + S-Adenosyl-L-homocysteine (R07501, EC 2.1.1.295). Catalysed by MPBQ/MSBQ methyltransferase: PMN2A_1071.
* Heme => Heme O. Heme + H2O + trans,trans-Farnesyl diphosphate <=> Heme O + Diphosphate (R07411, EC 2.5.1.141). Catalysed by heme o synthase: PMN2A_1779.
* Heme O => Heme A. Heme O + H2O + 2 Acceptor <=> Heme A + 2 Reduced acceptor (R07412, EC 1.17.99.9). Catalysed by heme a synthase: PMN2A_1778.
* GTP => 7,8-Dihydroneopterin 3'-triphosphate. GTP + H2O <=> 7,8-Dihydroneopterin 3'-triphosphate + Formate (R00424, EC 3.5.4.16). Catalysed by GTP cyclohydrolase IA: PMN2A_1027.
* 7,8-Dihydroneopterin 3'-triphosphate => 6-Pyruvoyltetrahydropterin. 7,8-Dihydroneopterin 3'-triphosphate <=> 6-Pyruvoyltetrahydropterin + Triphosphate (R04286, EC 4.2.3.12). Catalysed by 6-pyruvoyltetrahydropterin/6-carboxytetrahydropterin synthase: PMN2A_0015, PMN2A_1475.
* 4-Methyl-5-(2-phosphooxyethyl)thiazole + 4-Amino-5-hydroxymethyl-2-methylpyrimidine diphosphate => Thiamin monophosphate. 4-Amino-5-hydroxymethyl-2-methylpyrimidine diphosphate + 4-Methyl-5-(2-phosphooxyethyl)thiazole <=> Diphosphate + Thiamin monophosphate (R03223, EC 2.5.1.3). Catalysed by thiamine-phosphate pyrophosphorylase: PMN2A_0840.
* NAD+ => NADP+. ATP + NAD+ <=> ADP + NADP+ (R00104, EC 2.7.1.23). Catalysed by NAD+ kinase: PMN2A_0835, PMN2A_1523.
* Tetrahydrofolate <=> THF-L-glutamate. ATP + Tetrahydrofolate + L-Glutamate <=> ADP + Orthophosphate + THF-L-glutamate (R00942, EC 6.3.2.17). Catalysed by dihydrofolate synthase / folylpolyglutamate synthase: PMN2A_0868.
* UDP-glucuronate <=> UDP-D-galacturonate (R01385, EC 5.1.3.6). Catalysed by UDP-glucuronate 4-epimerase: PMN2A_1681.
* Enzyme N6-(dihydrolipoyl)lysine <=> Enzyme N6-(lipoyl)lysine. Enzyme N6-(dihydrolipoyl)lysine + NAD+ <=> Enzyme N6-(lipoyl)lysine + NADH + H+ (R07618, EC 1.8.1.4). Catalysed by dihydrolipoyl dehydrogenase: PMN2A_0864.
* L-Methionine => S-Adenosyl-L-methionine. Orthophosphate + Diphosphate + S-Adenosyl-L-methionine <=> ATP + L-Methionine + H2O (R00177, EC 2.5.1.6). Catalysed by S-adenosylmethionine synthetase: PMN2A_1687.
* Cob(I)alamin => Cobamide coenzyme. ATP + Cob(I)alamin <=> Triphosphate + Cobamide coenzyme (R01492, EC 2.5.1.17). Catalysed by cob(I)alamin adenosyltransferase: PMN2A_1611; cob(I)alamin adenosyltransferase: PMN2A_1142, PMN2A_1855.
* L-Cysteine => [Enzyme]-S-sulfanylcysteine. [Enzyme]-cysteine + L-Cysteine <=> [Enzyme]-S-sulfanylcysteine + L-Alanine (R07460, EC 2.8.1.7). Catalysed by cysteine desulfurase: PMN2A_0323, PMN2A_1538.
* Octanoic acid => [Lipoyl-carrier protein E2]-N6-octanoyl-L-lysine. ATP + Octanoic acid + Lipoyl-carrier protein E2 <=> [Lipoyl-carrier protein E2]-N6-octanoyl-L-lysine + AMP + Diphosphate (R12429, EC 6.3.1.20). Catalysed by lipoate---protein ligase: PMN2A_1869.
* THF-polyglutamate <=> THF-polyglutamate. ATP + THF-polyglutamate(n) + L-Glutamate <=> ADP + Orthophosphate + THF-polyglutamate(n+1) (R04241, EC 6.3.2.17). Catalysed by dihydrofolate synthase / folylpolyglutamate synthase: PMN2A_0868.

Other genes on the map
* PMN2A_1653: 7,8-Dihydro-6-hydroxymethylpterin-pyrophosphokinase, HPPK [K00950; EC 2.7.6.3]

This pathway is Biosynthesis of cofactors - Prochlorococcus marinus NATL2A.
KEGG pathway pmn01240

Modules complete in this genome
* Adenine ribonucleotide biosynthesis, IMP => ADP,ATP (M00049)
* Pyrimidine ribonucleotide biosynthesis, UMP => UDP/UTP,CDP/CTP (M00052)
* NAD biosynthesis, aspartate => quinolinate => NAD (M00115)
* Coenzyme A biosynthesis, pantothenate => CoA (M00120)
* Heme biosynthesis, plants and bacteria, glutamate => heme (M00121)
* Biotin biosynthesis, pimeloyl-ACP/CoA => biotin (M00123)
* Pimeloyl-ACP biosynthesis, BioC-BioH pathway, malonyl-ACP => pimeloyl-ACP (M00572)
* Lipoic acid biosynthesis, plants and bacteria, octanoyl-ACP => dihydrolipoyl-E2/H (M00881)
